Path2Models BMID000000141946: Carbon fixation in photosynthetic organisms
Organism: Spirochaeta caldaria (strain ATCC 51460 / DSM 7334 / H1)
19 reactions and 34 genes.
The model assigns no subsystems; reactions are grouped by the KEGG pathway of their KEGG reaction, so a group may be only a fragment of its pathway. Arrows are two-way because the pipeline did not curate directions.

- D-fructofuranose 1,6-bisphosphate(4-) ⇌ D-glyceraldehyde 3-phosphate + glycerone phosphate in the intracellular. D-fructose-1,6-bisphosphate D-glyceraldehyde-3-phosphate-lyase (glycerone-phosphate-forming) (EC 4.1.2.13), encoded by Spica_1695 or MetaCyc_GHIK_1744_MONOMER.
- H(+) + NADH(2-) + 3-phosphonato-D-glyceroyl phosphate(4-) ⇌ D-glyceraldehyde 3-phosphate + NAD(+) + phosphate in the intracellular. D-glyceraldehyde-3-phosphate:NAD+ oxidoreductase (phosphorylating) (EC 1.2.1.12, 1.2.1.13, 1.2.1.59), encoded by Spica_1827 or MetaCyc_GHIK_1880_MONOMER.
- glycerone phosphate ⇌ D-glyceraldehyde 3-phosphate in the intracellular. D-glyceraldehyde-3-phosphate aldose-ketose-isomerase (EC 5.3.1.1), encoded by Spica_1825 or MetaCyc_GHIK_1878_MONOMER.
- sedoheptulose 7-phosphate(2-) + D-glyceraldehyde 3-phosphate ⇌ D-xylulose 5-phosphate(2-) + D-ribose 5-phosphate in the intracellular. Sedoheptulose-7-phosphate:D-glyceraldehyde-3-phosphate glycolaldehyde transferase (EC 2.2.1.1), encoded by Spica_0248 or Spica_2087 or Spica_2088 or MetaCyc_GHIK_255_MONOMER or MetaCyc_GHIK_2142_MONOMER.
- D-ribulose 5-phosphate(2-) ⇌ D-ribose 5-phosphate in the intracellular. D-ribose-5-phosphate aldose-ketose-isomerase (EC 5.3.1.20, 5.3.1.6), encoded by Spica_2089 or Spica_2326 or MetaCyc_GHIK_2383_MONOMER.
- D-xylulose 5-phosphate(2-) ⇌ D-ribulose 5-phosphate(2-) in the intracellular. D-Ribulose-5-phosphate 3-epimerase (EC 5.1.3.1), encoded by Spica_1367 or MetaCyc_GHIK_1407_MONOMER.
- D-xylulose 5-phosphate(2-) + D-erythrose 4-phosphate(2-) ⇌ D-glyceraldehyde 3-phosphate + beta-D-fructofuranose 6-phosphate(2-) in the intracellular. D-Fructose 6-phosphate:D-glyceraldehyde-3-phosphate glycolaldehyde transferase (EC 2.2.1.1), encoded by Spica_0248 or Spica_2087 or Spica_2088 or MetaCyc_GHIK_255_MONOMER or MetaCyc_GHIK_2142_MONOMER.
- H(+) + 3-phosphonato-D-glyceroyl phosphate(4-) + NADPH ⇌ NADP(+) + D-glyceraldehyde 3-phosphate + phosphate in the intracellular. D-glyceraldehyde-3-phosphate:NADP+ oxidoreductase (phosphorylating) (EC 1.2.1.13, 1.2.1.59), encoded by Spica_1827.
- CO(2) + pyruvate + NADPH ⇌ NADP(+) + (S)-malate in the intracellular. (S)-Malate:NADP+ oxidoreductase(oxaloacetate-decarboxylating) (EC 1.1.1.38, 1.1.1.39, 1.1.1.40, 4.1.1.3), encoded by MetaCyc_GHIK_2863_MONOMER.
- NAD(+) + (S)-malate ⇌ NADH(2-) + CO(2) + pyruvate in the intracellular. (S)-malate:NAD+ oxidoreductase (decarboxylating) (EC 1.1.1.38, 1.1.1.39, 1.1.1.40, 4.1.1.3), encoded by Spica_2803 or MetaCyc_GHIK_2863_MONOMER.
- CO(2) + ADP + phosphoenolpyruvate ⇌ ATP + oxaloacetate in the intracellular. ATP:oxaloacetate carboxy-lyase (transphosphorylating;phosphoenolpyruvate-forming) (EC 4.1.1.49), encoded by Spica_2387.
- oxaloacetate + L-glutamate ⇌ 2-oxoglutarate + L-aspartate(1-) in the intracellular. L-Aspartate:2-oxoglutarate aminotransferase (EC 2.6.1.1), encoded by Spica_1321 or MetaCyc_GHIK_1255_MONOMER or MetaCyc_GHIK_1361_MONOMER.
- pyruvate + L-glutamate ⇌ 2-oxoglutarate + L-alanine zwitterion in the intracellular. L-Alanine:2-oxoglutarate aminotransferase (EC 2.6.1.2), encoded by Spica_1216 or Spica_1210 or Spica_1885 or MetaCyc_GHIK_2019_MONOMER.
- H(+) + oxaloacetate + phosphate ⇌ CO(2) + H2O + phosphoenolpyruvate in the intracellular. phosphate:oxaloacetate carboxy-lyase (adding phosphate;phosphoenolpyruvate-forming) (EC 4.1.1.31), encoded by Spica_2387.
- pyruvate + ATP + phosphate ⇌ H(+) + diphosphate(3-) + AMP + phosphoenolpyruvate in the intracellular. ATP:pyruvate,phosphate phosphotransferase (EC 2.7.9.1), encoded by Spica_1144 or Spica_1304 or MetaCyc_GHIK_1182_MONOMER or MetaCyc_GHIK_1344_MONOMER.
- H(+) + NADH(2-) + oxaloacetate ⇌ NAD(+) + (S)-malate in the intracellular. (S)-malate:NAD+ oxidoreductase (EC 1.1.1.299, 1.1.1.37, 1.1.1.38), no gene assigned.
- H2O + D-fructofuranose 1,6-bisphosphate(4-) ⇌ beta-D-fructofuranose 6-phosphate(2-) + phosphate in the intracellular. D-Fructose-1,6-bisphosphate 1-phosphohydrolase (EC 3.1.3.11), encoded by Spica_0182 or Spica_2066.
- D-erythrose 4-phosphate(2-) + glycerone phosphate ⇌ sedoheptulose 1,7-bisphosphate(4-) in the intracellular. Sedoheptulose 1,7-bisphosphate D-glyceraldehyde-3-phosphate-lyase (EC 4.1.2.-, 4.1.2.13), encoded by Spica_1695.
- 3-phosphonato-D-glyceroyl phosphate(4-) + ADP ⇌ 3-phospho-D-glycerate + ATP in the intracellular. ATP:3-phospho-D-glycerate 1-phosphotransferase (EC 2.7.2.3), encoded by Spica_1826 or MetaCyc_GHIK_1879_MONOMER.

Genes: Spica_1695, MetaCyc_GHIK_1744_MONOMER, Spica_1827, MetaCyc_GHIK_1880_MONOMER, Spica_1825, MetaCyc_GHIK_1878_MONOMER, Spica_1826, MetaCyc_GHIK_1879_MONOMER, Spica_0248, Spica_2087, Spica_2088, MetaCyc_GHIK_255_MONOMER, MetaCyc_GHIK_2142_MONOMER, Spica_2089, Spica_2326, MetaCyc_GHIK_2383_MONOMER, Spica_1367, MetaCyc_GHIK_1407_MONOMER, Spica_1321, MetaCyc_GHIK_1255_MONOMER, MetaCyc_GHIK_1361_MONOMER, Spica_1216, Spica_1210, Spica_1885, MetaCyc_GHIK_2019_MONOMER, Spica_1144, Spica_1304, MetaCyc_GHIK_1182_MONOMER, MetaCyc_GHIK_1344_MONOMER, Spica_2803, MetaCyc_GHIK_2863_MONOMER, Spica_2387, Spica_0182, Spica_2066